# Biosynthesis of nucleotide sugars - Pseudomonas sp. HLS-6
KEGG pathway pshl01250
Organism: Pseudomonas sp. HLS-6
Genes are placed on KEGG's reference pathway by orthology. The organism may not use every step.
Only part of this genome's gene assignments is listed here.
Class: Pathway map

## UDP-GlcNAc biosynthesis, prokaryotes, Fru-6P => UDP-GlcNAc (module M00909, complete in this genome)
1) D-Fructose 6-phosphate => D-Glucosamine 6-phosphate. Reaction R00768.
2) D-Glucosamine 6-phosphate => alpha-D-Glucosamine 1-phosphate. Reaction R02060.
3) alpha-D-Glucosamine 1-phosphate => N-Acetyl-alpha-D-glucosamine 1-phosphate. Acetyl-CoA + alpha-D-Glucosamine 1-phosphate <=> CoA + N-Acetyl-alpha-D-glucosamine 1-phosphate (R05332, EC 2.3.1.157). Catalysed by bifunctional UDP-N-acetylglucosamine pyrophosphorylase / glucosamine-1-phosphate N-acetyltransferase: glmU (CS390_24725).
4) N-Acetyl-alpha-D-glucosamine 1-phosphate => UDP-N-acetyl-alpha-D-glucosamine. UTP + N-Acetyl-alpha-D-glucosamine 1-phosphate <=> Diphosphate + UDP-N-acetyl-alpha-D-glucosamine (R00416, EC 2.7.7.23). Catalysed by bifunctional UDP-N-acetylglucosamine pyrophosphorylase / glucosamine-1-phosphate N-acetyltransferase: glmU.

## Modules complete in this genome
  Und-P-alpha-L-Ara4N biosynthesis, UDP-Glc => UDP-L-Ara4FN => Und-P-alpha-L-Ara4N (M00761)
  UDP-GlcNAc biosynthesis, prokaryotes, Fru-6P => UDP-GlcNAc (M00909)
  UDP-MurNAc biosynthesis, Fru-6P => UDP-MurNAc (M00995)
